MetaCyc:TCA cycle variation V (plant) in an organism or community that the file does not name
Subsystem of Model Exported from COBRA Toolbox (emilpaulitz/PCM), a genome-scale metabolic model of an organism or community that the file does not name. It holds 5 reactions and 7 genes.

reaction | equation | compartment | EC | gene rule | PMID
R00342: (S)-malate:NAD+ oxidoreductase | Nicotinamide adenine dinucleotide + Malate ⇌ Nicotinamide adenine dinucleotide - reduced + Oxaloacetate + H+, proton | chloroplast | 1.1.1.37 | LOC112294408 or lcl_NC_037269.1_prot_XP_024400532.1_458 | -
R00351: acetyl-CoA:oxaloacetate C-acetyltransferase (thioester-hydrolysing) | H2O, water + [FA0705] CoA 2:0 [Acetyl coenzyme A] + Oxaloacetate → Coenzyme A + H+, proton + Citrate | chloroplast | 2.3.3.1, 2.3.3.3, 2.3.3.5, 2.3.3.16 | - | -
R01325: citrate hydro-lyase (cis-aconitate-forming) | Citrate ⇌ H2O, water + cis-Aconitate | chloroplast | 4.2.1.3 | LOC112292378 or LOC112292402 | -
R00209: pyruvate:NAD+ 2-oxidoreductase (CoA-acetylating); | Nicotinamide adenine dinucleotide + Coenzyme A + Pyruvate → Nicotinamide adenine dinucleotide - reduced + CO2, carbon dioxide + [FA0705] CoA 2:0 [Acetyl coenzyme A] | chloroplast | 1.2.1.104 | - | -
R08549: 2-oxoglutarate:NAD+ 2-oxidoreductase (CoA-succinylating); | Nicotinamide adenine dinucleotide + Coenzyme A + alpha-Ketoglutarate, 2-Oxoglutarate → Nicotinamide adenine dinucleotide - reduced + CO2, carbon dioxide + H+, proton + Succinyl-CoA | chloroplast | 1.2.1.105 | lcl_NC_037255.1_prot_XP_024369754.1_2588 or lcl_NC_037260.1_prot_XP_024382403.1_124 or lcl_NC_037264.1_prot_XP_024391663.1_861 | -

Genes: LOC112294408, lcl_NC_037269.1_prot_XP_024400532.1_458, LOC112292378, LOC112292402, lcl_NC_037255.1_prot_XP_024369754.1_2588, lcl_NC_037260.1_prot_XP_024382403.1_124, lcl_NC_037264.1_prot_XP_024391663.1_861